One subsystem of 1496.5993.PATRIC.KEGGprot.bhi (csbl/cdifficile_diet_interactions), a genome-scale metabolic model of an organism or community that the file does not name: 4 reactions and 4 genes.
The model file names no subsystems; reactions are grouped by the subsystem or pathway that their identifiers have in BiGG, VMH, KEGG or MetaCyc, so a group may be only a fragment of its pathway.
Gene identifiers with a prefix, such as bce:BC4378, appear to be sequence matches in KEGG and can belong to other species.

1. S-Adenosyl-L-Methionine:Caffeoyl-Coa 3-O-Methyltransferase, EC 2.1.1.104
   5-Hydroxyferuloyl-CoA + S-Adenosyl-L-methionine <=> Sinapoyl-CoA + S-Adenosyl-homocysteine + H+  (cytosol)
   Genes: bce:BC4378

2. Beta-D-Glucosyl-2-Coumarinate Glucohydrolase, EC 3.2.1.21
   beta-D-Glucosyl-2-coumarinate + H2O <=> 2-Coumarinate + beta-D-Glucose  (cytosol)
   Genes: noa:BKM31_32915 or now:GBF35_11770

3. phenylacrylic acid decarboxylase, EC 4.1.1.-
   4-Coumarate + H+ => 4-Vinylphenol + CO2  (cytosol)
   Genes: din:Selin_2041

4. rxn02415, EC 4.1.1.-
   Caffeate + H+ => 3,4-Dihydroxystyrene + CO2  (cytosol)
   Genes: din:Selin_2041

Genes: bce:BC4378, noa:BKM31_32915, now:GBF35_11770, din:Selin_2041

Subsystem: Phenylpropanoid biosynthesis